Histidine metabolism in Planococcus antarcticus DSM 14505
Subsystem of KBase model GCF_001687565.2, a genome-scale metabolic model of Planococcus antarcticus DSM 14505. It holds 11 reactions and 15 genes.
The model file names no subsystems; reactions are grouped by the subsystem or pathway that their identifiers have in BiGG, VMH, KEGG or MetaCyc, so a group may be only a fragment of its pathway.

- 2-Oxoglutarate + L-histidinol-phosphate <=> L-Glutamate + imidazole acetol-phosphate in the cytosol. 5-Amino-2-oxopentanoate:2-oxoglutarate aminotransferase (EC 2.6.1.9), encoded by BBH88_RS01585. KEGG R03243.
- ATP + PRPP => PPi + H+ + Phosphoribosyl-ATP in the cytosol. 1-(5-phospho-D-ribosyl)-ATP:diphosphate phospho-alpha-D-ribosyl-transferase (EC 2.4.2.17), encoded by BBH88_RS05865 or BBH88_RS05860. KEGG R01071.
- H2O + Phosphoribosyl-ATP => PPi + 2 H+ + Phosphoribosyl-AMP in the cytosol. Phosphoribosyl-ATP pyrophosphohydrolase (EC 3.6.1.31), encoded by BBH88_RS05895. KEGG R04035.
- H2O + Phosphoribosyl-AMP <=> phosphoribosylformiminoaicar-phosphate in the cytosol. 1-(5-phospho-D-ribosyl)-AMP 1,6-hydrolase (EC 3.5.4.19), encoded by BBH88_RS05895. KEGG R04037.
- H+ + phosphoribosylformiminoaicar-phosphate <=> phosphoribulosylformimino-AICAR-phosphate in the cytosol. N-(5'-Phospho-D-ribosylformimino)-5-amino-1- (5''-phospho-D-ribosyl)-4-imidazolecarboxamide ketol-isomerase (EC 5.3.1.16), encoded by BBH88_RS05885. KEGG R04640.
- L-Glutamine + phosphoribulosylformimino-AICAR-phosphate => L-Glutamate + 2 H+ + D-erythro-imidazol-glycerol-phosphate + AICAR in the cytosol. Imidazole-glycerol-3-phosphate synthase (EC 2.4.2.-, 4.1.3.-, 4.3.2.10), encoded by BBH88_RS05890 and BBH88_RS05880. KEGG R04558.
- D-erythro-imidazol-glycerol-phosphate => H2O + imidazole acetol-phosphate in the cytosol. D-erythro-1-(Imidazol-4-yl)glycerol 3-phosphate hydro-lyase (EC 4.2.1.19), encoded by BBH88_RS05875. KEGG R03457.
- H2O + L-histidinol-phosphate => Phosphate + L-Histidinol in the cytosol. L-Histidinol-phosphate phosphohydrolase (EC 3.1.3.15), encoded by BBH88_RS06955. KEGG R03013.
- NAD + L-Histidinol <=> NADH + H+ + L-Histidinal in the cytosol. L-Histidinol:NAD+ oxidoreductase (EC 1.1.1.23), encoded by BBH88_RS05870. KEGG R03012.
- H2O + NAD + L-Histidinal => NADH + 2 H+ + L-Histidine in the cytosol. L-Histidinal:NAD+ oxidoreductase (EC 1.1.1.23), encoded by BBH88_RS05870. KEGG R01163.
- H2O + NAD + Imidazole acetaldehyde => NADH + 2 H+ + 4-Imidazoleacetate in the cytosol. Imidazole acetaldehyde:NAD+ oxidoreductase (EC 1.2.1.3), encoded by BBH88_RS16025 and BBH88_RS08185 and BBH88_RS12800 and BBH88_RS04820 and BBH88_RS09655. KEGG R04065.